One subsystem of ArabidopsisCoreModel (emilpaulitz/PCM), a genome-scale metabolic model of Arabidopsis thaliana: 5 reactions and 6 genes.

- 4 H2O + Guanosine triphosphate <=> H+ + 2 Orthophosphate + Formate + 2,5-Diamino-6-(5-phospho-D-ribosylamino)pyrimidin-4(3H)-one in the chloroplast. GTP 7,8-8,9-dihydrolase (diphosphate-forming) (EC 3.5.4.25), encoded by GCH.
- H2O + H+ + 2,5-Diamino-6-(5-phospho-D-ribosylamino)pyrimidin-4(3H)-one => Ammonia + 5-Amino-6-(5'-phosphoribosylamino)uracil in the chloroplast. diaminohydroxyphosphoribosylaminopyrimidine deaminase; 3.5.4.26, encoded by PHS1 or PyrD.
- H+ + NADPH + 5-Amino-6-(5'-phosphoribosylamino)uracil => NADP+ + 5-Amino-6-(5'-phospho-D-ribitylamino)uracil in the chloroplast. aminodioxyphosphoribosylaminopyrimidine reductase; 1.1.1.193, encoded by PHS1 or PyrD.
- H2O + 5-Amino-6-(5'-phospho-D-ribitylamino)uracil <=> 2 H+ + Orthophosphate + 5-Amino-6-(1-D-ribitylamino)uracil in the chloroplast. 5-amino-6-(5-phospho-D-ribitylamino)uracil phosphohydrolase (EC 3.1.3.104), encoded by FHY1 or AT4G11570.
- 2 6,7-Dimethyl-8-(D-ribityl)lumazine => 5-Amino-6-(1-D-ribitylamino)uracil + Riboflavin in the chloroplast. riboflavin synthase; 2.5.1.9, encoded by AT2G20690.

Genes: GCH, FHY1, AT4G11570, PHS1, PyrD, AT2G20690

Subsystem: Riboflavin metabolism,MetaCyc:flavin biosynthesis I (bacteria and plants)